S. aureus iSB619 (zakandrewking/Theseus): Fatty Acid Synthesis
Organism: Staphylococcus aureus subsp. aureus N315
13 reactions and 2 genes.

reaction | equation | compartment | EC | gene rule | PMID
KAS1: b-ketoacyl synthetase (Iso-C14:0) | 14 H+ + Isobutyryl-CoA + 5 Malonyl-CoA + 10 Nicotinamide adenine dinucleotide phosphate - reduced => 5 CO2 + 6 Coenzyme A + Fatty acid (Iso-C14:0) + 4 H2O + 10 Nicotinamide adenine dinucleotide phosphate | cytosol | 2.3.1.41 | SA0842 and SA0843 | -
KAS10: b-ketoacyl synthetase (Anteiso-C17:1) | 2-Methylbutanoyl-CoA + 16 H+ + 6 Malonyl-CoA + 11 Nicotinamide adenine dinucleotide phosphate - reduced => 6 CO2 + 7 Coenzyme A + Fatty acid (Anteiso-C17:1) + 5 H2O + 11 Nicotinamide adenine dinucleotide phosphate | cytosol | 2.3.1.41 | SA0842 and SA0843 | -
KAS11: b-ketoacyl synthetase (Iso-C17:0) | 17 H+ + Isovaleryl-CoA + 6 Malonyl-CoA + 12 Nicotinamide adenine dinucleotide phosphate - reduced => 6 CO2 + 7 Coenzyme A + Fatty acid (Iso-C17:0) + 5 H2O + 12 Nicotinamide adenine dinucleotide phosphate | cytosol | 2.3.1.41 | SA0842 and SA0843 | -
KAS12: b-ketoacyl synthetase (Anteiso-C17:0) | 2-Methylbutanoyl-CoA + 17 H+ + 6 Malonyl-CoA + 12 Nicotinamide adenine dinucleotide phosphate - reduced => 6 CO2 + 7 Coenzyme A + Fatty acid (Anteiso-C17:0) + 5 H2O + 12 Nicotinamide adenine dinucleotide phosphate | cytosol | 2.3.1.41 | SA0842 and SA0843 | -
KAS13: b-ketoacyl synthetase (octadecanoate) | Acetyl-CoA + 23 H+ + 8 Malonyl-CoA + 16 Nicotinamide adenine dinucleotide phosphate - reduced => 8 CO2 + 9 Coenzyme A + 7 H2O + 16 Nicotinamide adenine dinucleotide phosphate + octadecanoate (n-C18:0) | cytosol | 2.3.1.41 | SA0842 and SA0843 | -
KAS17: b-ketoacyl synthetase (n-C18:1) | Acetyl-CoA + 22 H+ + 8 Malonyl-CoA + 15 Nicotinamide adenine dinucleotide phosphate - reduced => 8 CO2 + 9 Coenzyme A + 7 H2O + 15 Nicotinamide adenine dinucleotide phosphate + octadecenoate (n-C18:1) | cytosol | 2.3.1.41 | SA0842 and SA0843 | -
KAS3: b-ketoacyl synthetase (Iso-C15:0) | 14 H+ + Isovaleryl-CoA + 5 Malonyl-CoA + 10 Nicotinamide adenine dinucleotide phosphate - reduced => 5 CO2 + 6 Coenzyme A + Fatty acid (Iso-C15:0) + 4 H2O + 10 Nicotinamide adenine dinucleotide phosphate | cytosol | 2.3.1.41 | SA0842 and SA0843 | -
KAS4: b-ketoacyl synthetase (Anteiso-C15:0) | 2-Methylbutanoyl-CoA + 14 H+ + 5 Malonyl-CoA + 10 Nicotinamide adenine dinucleotide phosphate - reduced => 5 CO2 + 6 Coenzyme A + Fatty acid (Anteiso-C15:0) + 4 H2O + 10 Nicotinamide adenine dinucleotide phosphate | cytosol | 2.3.1.41 | SA0842 and SA0843 | -
KAS5: b-ketoacyl synthetase (Iso-C16:1) | 16 H+ + Isobutyryl-CoA + 6 Malonyl-CoA + 11 Nicotinamide adenine dinucleotide phosphate - reduced => 6 CO2 + 7 Coenzyme A + Fatty acid (Iso-C16:1) + 5 H2O + 11 Nicotinamide adenine dinucleotide phosphate | cytosol | 2.3.1.41 | SA0842 and SA0843 | -
KAS6: b-ketoacyl synthetase (Iso-C16:0) | 17 H+ + Isobutyryl-CoA + 6 Malonyl-CoA + 12 Nicotinamide adenine dinucleotide phosphate - reduced => 6 CO2 + 7 Coenzyme A + Fatty acid (iso-C16:0) + 5 H2O + 12 Nicotinamide adenine dinucleotide phosphate | cytosol | 2.3.1.41 | SA0842 and SA0843 | -
KAS7: b-ketoacyl synthetase (n-C16:1) | Acetyl-CoA + 19 H+ + 7 Malonyl-CoA + 13 Nicotinamide adenine dinucleotide phosphate - reduced => 7 CO2 + 8 Coenzyme A + 6 H2O + Hexadecenoate (n-C16:1) + 13 Nicotinamide adenine dinucleotide phosphate | cytosol | 2.3.1.41 | SA0842 and SA0843 | -
KAS8: b-ketoacyl synthetase (palmitate, n-C16:0) | Acetyl-CoA + 20 H+ + 7 Malonyl-CoA + 14 Nicotinamide adenine dinucleotide phosphate - reduced => 7 CO2 + 8 Coenzyme A + 6 H2O + Hexadecanoate (n-C16:0) + 14 Nicotinamide adenine dinucleotide phosphate | cytosol | 2.3.1.41 | SA0842 and SA0843 | -
KAS9: b-ketoacyl synthetase (Iso-C17:1) | 16 H+ + Isovaleryl-CoA + 6 Malonyl-CoA + 11 Nicotinamide adenine dinucleotide phosphate - reduced => 6 CO2 + 7 Coenzyme A + Fatty acid (Iso-C17:1) + 5 H2O + 11 Nicotinamide adenine dinucleotide phosphate | cytosol | 2.3.1.41 | SA0842 and SA0843 | -